# Integrated stress response (ISR) signaling pathway - Helicobacter pylori 2017
KEGG pathway hpq04156
Organism: Helicobacter pylori 2017 (Prokaryotes > Bacteria > Campylobacterota > Helicobacter)
The steps and any description are KEGG's general ones. This genome's genes are matched to them by orthology.
Only part of this genome's gene assignments is listed here.
Class: Cellular Processes > Cell growth and death

[Genes]
* dnaK (hp2017_0116): molecular chaperone DnaK [K04043]
* groEL (hp2017_0011): Heat shock protein 60 family chaperone GroEL [K04077; EC 5.6.1.7]
* htpG (hp2017_0214): molecular chaperone HtpG [K04079]
